Pathway: Exopolysaccharide biosynthesis - Helicobacter pylori v225d
KEGG pathway hpv00543
Organism: Helicobacter pylori v225d (Prokaryotes > Bacteria > Campylobacterota > Helicobacter)
Derived from the reference map by orthology, which does not show that the pathway is active here.
Only part of this genome's gene assignments is listed here.
Class: Metabolism > Glycan biosynthesis and metabolism

Extracellular polysaccharides or exopolysaccharides (EPS) are diverse macromolecules synthesized by microorganisms and secreted into the surrounding environment. Major parts of biofilms for bacterial communities are formed by exopolysaccharides, such as colonic acid, alginate, Psl polysaccharide, poly-N-acetyl-glucosamine and vibrio polysaccharide. Other examples of EPSs include amylovoran and stewartan in plant-pathogenic bacteria, as well as industrially used xanthan.

Genes
  cysE (HPV225_1244): serine O-acetyltransferase [K00640; EC 2.3.1.30]
